Carbon metabolism - Caenorhabditis elegans (nematode)
KEGG pathway cel01200
Organism: Caenorhabditis elegans (nematode) (Eukaryotes > Animals > other Ecdysozoa > Nematodes)
Derived from the reference map by orthology, which does not show that the pathway is active here.
Class: Pathway map

Carbon metabolism is the most basic aspect of life. This map presents an overall view of central carbon metabolism, where the number of carbons is shown for each compound denoted by a circle, excluding a cofactor (CoA, CoM, THF, or THMPT) that is replaced by an asterisk. The map contains carbon utilization pathways of glycolysis (map00010), pentose phosphate pathway (map00030), and citrate cycle (map00020), and six known carbon fixation pathways (map00710 and map00720) as well as some pathways of methane metabolism (map00680). The six carbon fixation pathways are: (1) reductive pentose phosphate cycle (Calvin cycle) in plants and cyanobacteria that perform oxygenic photosynthesis, (2) reductive citrate cycle in photosynthetic green sulfur bacteria and some chemolithoautotrophs, (3) 3-hydroxypropionate bi-cycle in photosynthetic green nonsulfur bacteria, two variants of 4-hydroxybutyrate pathways in Crenarchaeota called (4) hydroxypropionate-hydroxybutyrate cycle and (5) dicarboxylate-hydroxybutyrate cycle, and (6) reductive acetyl-CoA pathway in methanogenic bacteria.

Pentose phosphate pathway (Pentose phosphate cycle) (module M00004, complete in this genome):
(1) beta-D-Glucose 6-phosphate => D-Glucono-1,5-lactone 6-phosphate. beta-D-Glucose 6-phosphate + NADP+ <=> D-Glucono-1,5-lactone 6-phosphate + NADPH + H+ (R02736, EC 1.1.1.363, 1.1.1.49). Catalysed by glucose-6-phosphate 1-dehydrogenase: gspd-1 (CELE_B0035.5). Alternatively: beta-D-Glucose 6-phosphate + NAD+ <=> D-Glucono-1,5-lactone 6-phosphate + NADH + H+ (R10907, EC 1.1.1.363). Catalysed by glucose-6-phosphate 1-dehydrogenase: gspd-1.
(2) D-Glucono-1,5-lactone 6-phosphate => 6-Phospho-D-gluconate. D-Glucono-1,5-lactone 6-phosphate + H2O <=> 6-Phospho-D-gluconate (R02035, EC 3.1.1.31). Catalysed by 6-phosphogluconolactonase: Y57G11C.3 (CELE_Y57G11C.3).
(3) 6-Phospho-D-gluconate => D-Ribulose 5-phosphate. 6-Phospho-D-gluconate + NADP+ <=> D-Ribulose 5-phosphate + CO2 + NADPH + H+ (R01528, EC 1.1.1.44). Catalysed by 6-phosphogluconate dehydrogenase: T25B9.9 (CELE_T25B9.9). Alternatively: 6-Phospho-D-gluconate + NAD+ <=> D-Ribulose 5-phosphate + CO2 + NADH + H+ (R10221, EC 1.1.1.343). Catalysed by 6-phosphogluconate dehydrogenase: T25B9.9.
(4) D-Ribulose 5-phosphate <=> D-Xylulose 5-phosphate (R01529, EC 5.1.3.1). Catalysed by ribulose-phosphate 3-epimerase: F08F8.7 (CELE_F08F8.7).
(5) From the product of step 3: D-Ribulose 5-phosphate <=> D-Ribose 5-phosphate. D-Ribose 5-phosphate <=> D-Ribulose 5-phosphate (R01056, EC 5.3.1.6). Catalysed by ribose 5-phosphate isomerase A: rpia-1 (CELE_B0280.3).
(6) D-Ribose 5-phosphate + D-Xylulose 5-phosphate <=> Sedoheptulose 7-phosphate + D-Glyceraldehyde 3-phosphate. Sedoheptulose 7-phosphate + D-Glyceraldehyde 3-phosphate <=> D-Ribose 5-phosphate + D-Xylulose 5-phosphate (R01641, EC 2.2.1.1). Catalysed by transketolase: tkt-1 (CELE_F01G10.1).
(7) Sedoheptulose 7-phosphate + D-Glyceraldehyde 3-phosphate <=> D-Erythrose 4-phosphate + D-Fructose 6-phosphate (R08575, EC 2.2.1.2). Catalysed by transaldolase: tald-1 (CELE_Y24D9A.8).
(8) D-Erythrose 4-phosphate + D-Xylulose 5-phosphate <=> D-Fructose 6-phosphate + D-Glyceraldehyde 3-phosphate. D-Fructose 6-phosphate + D-Glyceraldehyde 3-phosphate <=> D-Erythrose 4-phosphate + D-Xylulose 5-phosphate (R01067, EC 2.2.1.1). Catalysed by transketolase: tkt-1.
(9) D-Fructose 6-phosphate <=> alpha-D-Glucose 6-phosphate. alpha-D-Glucose 6-phosphate <=> D-Fructose 6-phosphate (R13199, EC 5.3.1.9). Catalysed by glucose-6-phosphate isomerase: gpi-1 (CELE_Y87G2A.8).
(10) alpha-D-Glucose 6-phosphate <=> beta-D-Glucose 6-phosphate (R02739, EC 5.3.1.9). Catalysed by glucose-6-phosphate isomerase: gpi-1.

Glycolysis (Embden-Meyerhof pathway), glucose => pyruvate (module M00001, complete in this genome):
(1) alpha-D-Glucose => alpha-D-Glucose 6-phosphate. ATP + alpha-D-Glucose <=> ADP + alpha-D-Glucose 6-phosphate (R01786, EC 2.7.1.1). Catalysed by hexokinase: hxk-1 (CELE_F14B4.2). Alternatively: alpha-D-Glucose + ADP <=> alpha-D-Glucose 6-phosphate + AMP (R09085, EC 2.7.1.147). Catalysed by ADP-dependent glucokinase: C50D2.7 (CELE_C50D2.7).
(2) alpha-D-Glucose 6-phosphate <=> D-Fructose 6-phosphate. Reaction R13199 (gpi-1), as in step 9 of module M00004.
(3) D-Fructose 6-phosphate => D-Fructose 1,6-bisphosphate. ATP + D-Fructose 6-phosphate <=> ADP + D-Fructose 1,6-bisphosphate (R00756, EC 2.7.1.11). Catalysed by 6-phosphofructokinase 1: pfk-1.2 (CELE_C50F4.2), pfk-1.1 (CELE_Y71H10A.1).
(4) D-Fructose 1,6-bisphosphate <=> Glycerone phosphate + D-Glyceraldehyde 3-phosphate (R01068, EC 4.1.2.13). Catalysed by fructose-bisphosphate aldolase, class I: aldo-2 (CELE_F01F1.12), aldo-1 (CELE_T05D4.1).
(5) Glycerone phosphate <=> D-Glyceraldehyde 3-phosphate. D-Glyceraldehyde 3-phosphate <=> Glycerone phosphate (R01015, EC 5.3.1.1). Catalysed by triosephosphate isomerase (TIM): tpi-1 (CELE_Y17G7B.7).
(6) D-Glyceraldehyde 3-phosphate <=> 3-Phospho-D-glyceroyl phosphate. D-Glyceraldehyde 3-phosphate + Orthophosphate + NAD+ <=> 3-Phospho-D-glyceroyl phosphate + NADH + H+ (R01061, EC 1.2.1.12). Catalysed by glyceraldehyde 3-phosphate dehydrogenase (phosphorylating): gpd-4 (CELE_F33H1.2), gpd-3 (CELE_K10B3.7), gpd-2 (CELE_K10B3.8), gpd-1 (CELE_T09F3.3).
(7) 3-Phospho-D-glyceroyl phosphate <=> 3-Phospho-D-glycerate. ATP + 3-Phospho-D-glycerate <=> ADP + 3-Phospho-D-glyceroyl phosphate (R01512, EC 2.7.2.3). Catalysed by phosphoglycerate kinase: pgk-1 (CELE_T03F1.3).
(8) 3-Phospho-D-glycerate <=> 2-Phospho-D-glycerate. 2-Phospho-D-glycerate <=> 3-Phospho-D-glycerate (R01518, EC 5.4.2.12). Catalysed by 2,3-bisphosphoglycerate-independent phosphoglycerate mutase: ipgm-1 (CELE_F57B10.3).
(9) 2-Phospho-D-glycerate <=> Phosphoenolpyruvate. 2-Phospho-D-glycerate <=> Phosphoenolpyruvate + H2O (R00658, EC 4.2.1.11). Catalysed by enolase 1/2/3: enol-1 (CELE_T21B10.2).
(10) Phosphoenolpyruvate => Pyruvate. ATP + Pyruvate <=> ADP + Phosphoenolpyruvate (R00200, EC 2.7.1.40). Catalysed by pyruvate kinase: pyk-1 (CELE_F25H5.3), pyk-2 (CELE_ZK593.1).

Citrate cycle (TCA cycle, Krebs cycle) (module M00009, complete in this genome):
(1) Acetyl-CoA + Oxaloacetate <=> Citrate. Citrate + CoA <=> Acetyl-CoA + H2O + Oxaloacetate (R00351, EC 2.3.3.1). Catalysed by citrate synthase: cts-1 (CELE_T20G5.2).
(2) Citrate => Isocitrate. Citrate <=> cis-Aconitate + H2O (R01325, EC 4.2.1.3). Catalysed by aconitate hydratase: aco-2 (CELE_F54H12.1), aco-1 (CELE_ZK455.1). Then: Isocitrate <=> cis-Aconitate + H2O (R01900, EC 4.2.1.3). Catalysed by aconitate hydratase: aco-2, aco-1. Alternatively: Citrate <=> Isocitrate (R01324, EC 4.2.1.3). Catalysed by aconitate hydratase: aco-2, aco-1.
(3) Isocitrate => 2-Oxoglutarate. Isocitrate + NADP+ <=> Oxalosuccinate + NADPH + H+ (R01899, EC 1.1.1.42). Catalysed by isocitrate dehydrogenase: idh-2 (CELE_C34F6.8), idh-1 (CELE_F59B8.2). Then: Oxalosuccinate <=> 2-Oxoglutarate + CO2 (R00268, EC 1.1.1.42). Catalysed by isocitrate dehydrogenase: idh-2, idh-1. Alternatively: Isocitrate + NADP+ <=> 2-Oxoglutarate + CO2 + NADPH + H+ (R00267, EC 1.1.1.42). Catalysed by isocitrate dehydrogenase: idh-2, idh-1. Alternatively: Isocitrate + NAD+ <=> 2-Oxoglutarate + CO2 + NADH + H+ (R00709, EC 1.1.1.41). Catalysed by isocitrate dehydrogenase (NAD+): idhg-2 (CELE_C30F12.7), idhb-1 (CELE_C37E2.1), idhg-1 (CELE_F35G12.2), idha-1 (CELE_F43G9.1).
(4) 2-Oxoglutarate + Enzyme N6-(lipoyl)lysine => [Dihydrolipoyllysine-residue succinyltransferase] S-succinyldihydrolipoyllysine. 2-Oxoglutarate + Thiamin diphosphate <=> 3-Carboxy-1-hydroxypropyl-ThPP + CO2 (R00621, EC 1.2.4.2). Catalysed by 2-oxoglutarate dehydrogenase E1 component: ogdh-1 (CELE_T22B11.5). Then: 3-Carboxy-1-hydroxypropyl-ThPP + Enzyme N6-(lipoyl)lysine <=> [Dihydrolipoyllysine-residue succinyltransferase] S-succinyldihydrolipoyllysine + Thiamin diphosphate (R03316, EC 1.2.4.2). Catalysed by 2-oxoglutarate dehydrogenase E1 component: ogdh-1. Alternatively: 2-Oxoglutarate + Enzyme N6-(lipoyl)lysine <=> [Dihydrolipoyllysine-residue succinyltransferase] S-succinyldihydrolipoyllysine + CO2 (R01700, EC 1.2.4.2). Catalysed by 2-oxoglutarate dehydrogenase E1 component: ogdh-1.
(5) [Dihydrolipoyllysine-residue succinyltransferase] S-succinyldihydrolipoyllysine => Succinyl-CoA + Enzyme N6-(dihydrolipoyl)lysine. Succinyl-CoA + Enzyme N6-(dihydrolipoyl)lysine <=> CoA + [Dihydrolipoyllysine-residue succinyltransferase] S-succinyldihydrolipoyllysine (R02570, EC 2.3.1.61). Catalysed by 2-oxoglutarate dehydrogenase E2 component (dihydrolipoamide succinyltransferase): dlst-1 (CELE_W02F12.5).
(6) Enzyme N6-(dihydrolipoyl)lysine => Enzyme N6-(lipoyl)lysine. Enzyme N6-(dihydrolipoyl)lysine + NAD+ <=> Enzyme N6-(lipoyl)lysine + NADH + H+ (R07618, EC 1.8.1.4). Catalysed by dihydrolipoyl dehydrogenase: dld-1 (CELE_LLC1.3).
(7) Succinyl-CoA <=> Succinate. GTP + Succinate + CoA <=> GDP + Orthophosphate + Succinyl-CoA (R00432, EC 6.2.1.4). Catalysed by succinyl-CoA synthetase alpha subunit: sucl-1 (CELE_C05G5.4), sucl-2 (CELE_F23H11.3); succinyl-CoA synthetase beta subunit: sucg-1 (CELE_C50F7.4), suca-1 (CELE_F47B10.1). Alternatively: ITP + Succinate + CoA <=> IDP + Orthophosphate + Succinyl-CoA (R00727, EC 6.2.1.4). Catalysed by succinyl-CoA synthetase alpha subunit: sucl-1, sucl-2; succinyl-CoA synthetase beta subunit: sucg-1, suca-1.
(8) Succinate <=> Fumarate. Quinone + Succinate <=> Hydroquinone + Fumarate (R02164, EC 1.3.5.1). Catalysed by succinate dehydrogenase (ubiquinone) flavoprotein subunit: sdha-1 (CELE_C03G5.1), sdha-2 (CELE_C34B2.7); succinate dehydrogenase (ubiquinone) iron-sulfur subunit: sdhb-1 (CELE_F42A8.2); succinate dehydrogenase (ubiquinone) cytochrome b560 subunit: mev-1 (CELE_T07C4.7); succinate dehydrogenase (ubiquinone) membrane anchor subunit: sdhd-1 (CELE_F33A8.5).
(9) Fumarate <=> (S)-Malate. (S)-Malate <=> Fumarate + H2O (R01082, EC 4.2.1.2). Catalysed by fumarate hydratase, class II: fum-1 (CELE_H14A12.2).
(10) (S)-Malate <=> Oxaloacetate. (S)-Malate + NAD+ <=> Oxaloacetate + NADH + H+ (R00342, EC 1.1.1.37). Catalysed by malate dehydrogenase: mdh-1 (CELE_F46E10.10); malate dehydrogenase: mdh-2 (CELE_F20H11.3).

Glyoxylate cycle (module M00012, complete in this genome):
(1) Acetyl-CoA + Oxaloacetate <=> Citrate. Reaction R00351 (cts-1), as in step 1 of module M00009.
(2) Citrate => cis-Aconitate. Reaction R01325 (aco-2, aco-1), as in step 2 of module M00009.
(3) cis-Aconitate => Isocitrate. Reaction R01900 (aco-2, aco-1), as in step 2 of module M00009.
(4) Isocitrate => Glyoxylate. Isocitrate <=> Succinate + Glyoxylate (R00479, EC 4.1.3.1). Catalysed by isocitrate/methylisocitrate lyase: icl-1 (CELE_C05E4.9).
(5) Acetyl-CoA + Glyoxylate <=> (S)-Malate. (S)-Malate + CoA <=> Acetyl-CoA + H2O + Glyoxylate (R00472, EC 2.3.3.9). Catalysed by malate synthase: icl-1.
(6) (S)-Malate <=> Oxaloacetate. Reaction R00342 (mdh-1, mdh-2), as in step 10 of module M00009.

Glycine cleavage system (module M00621, complete in this genome):
(1) Glycine + Lipoylprotein <=> [Protein]-S8-aminomethyldihydrolipoyllysine + CO2 (R03425, EC 1.4.4.2). Catalysed by glycine cleavage system P protein (glycine dehydrogenase): gldc-1 (CELE_R12C12.1).
(2) [Protein]-S8-aminomethyldihydrolipoyllysine + Tetrahydrofolate <=> Dihydrolipoylprotein + 5,10-Methylenetetrahydrofolate + Ammonia (R04125, EC 2.1.2.10). Catalysed by glycine cleavage system T protein (aminomethyltransferase): gcst-1 (CELE_F25B4.1).
(3) Dihydrolipoylprotein => Lipoylprotein. Dihydrolipoylprotein + NAD+ <=> Lipoylprotein + NADH + H+ (R03815, EC 1.8.1.4). Catalysed by dihydrolipoyl dehydrogenase: dld-1.
(4) From the substrate of step 2: Glycine + Tetrahydrofolate => Ammonia + 5,10-Methylenetetrahydrofolate. Glycine + Tetrahydrofolate + NAD+ <=> 5,10-Methylenetetrahydrofolate + Ammonia + CO2 + NADH + H+ (R01221, EC 1.4.1.27). Catalysed by glycine cleavage system P protein (glycine dehydrogenase): gldc-1; dihydrolipoyl dehydrogenase: dld-1; glycine cleavage system T protein (aminomethyltransferase): gcst-1; glycine cleavage system H protein: gcsh-1 (CELE_D1025.2), gcsh-2 (CELE_F52A8.5).

Serine biosynthesis, glycerate-3P => serine (module M00020, complete in this genome):
(1) 3-Phospho-D-glycerate => 3-Phosphonooxypyruvate. 3-Phospho-D-glycerate + NAD+ <=> 3-Phosphonooxypyruvate + NADH + H+ (R01513, EC 1.1.1.95). Catalysed by D-3-phosphoglycerate dehydrogenase / 2-oxoglutarate reductase: phdh-1 (CELE_C31C9.2).
(2) 3-Phosphonooxypyruvate => O-Phospho-L-serine. O-Phospho-L-serine + 2-Oxoglutarate <=> 3-Phosphonooxypyruvate + L-Glutamate (R04173, EC 2.6.1.52). Catalysed by phosphoserine aminotransferase: F26H9.5 (CELE_F26H9.5).
(3) O-Phospho-L-serine => L-Serine. O-Phospho-L-serine + H2O <=> L-Serine + Orthophosphate (R00582, EC 3.1.3.3). Catalysed by phosphoserine phosphatase: Y62E10A.13 (CELE_Y62E10A.13).

Propanoyl-CoA metabolism, propanoyl-CoA => succinyl-CoA (module M00741, complete in this genome):
(1) Propanoyl-CoA => (S)-Methylmalonyl-CoA. ATP + Propanoyl-CoA + HCO3- <=> ADP + Orthophosphate + (S)-Methylmalonyl-CoA (R01859, EC 6.4.1.3). Catalysed by propionyl-CoA carboxylase alpha subunit: pcca-1 (CELE_F27D9.5); propionyl-CoA carboxylase beta subunit: pccb-1 (CELE_F52E4.1).
(2) (S)-Methylmalonyl-CoA => (R)-Methylmalonyl-CoA. (R)-Methylmalonyl-CoA <=> (S)-Methylmalonyl-CoA (R02765, EC 5.1.99.1). Catalysed by methylmalonyl-CoA/ethylmalonyl-CoA epimerase: mce-1 (CELE_D2030.5).
(3) (R)-Methylmalonyl-CoA <=> Succinyl-CoA (R00833, EC 5.4.99.2). Catalysed by methylmalonyl-CoA mutase: mmcm-1 (CELE_ZK1058.1).

Reductive pentose phosphate cycle (Calvin cycle) (module M00165, partly present):
(1) CO2 + D-Ribulose 1,5-bisphosphate => 3-Phospho-D-glycerate. Reaction R00024. No gene is listed for this step.
(2) 3-Phospho-D-glycerate <=> 3-Phospho-D-glyceroyl phosphate. Reaction R01512 (pgk-1), as in step 7 of module M00001.
(3) 3-Phospho-D-glyceroyl phosphate <=> D-Glyceraldehyde 3-phosphate. Reaction R01061 (gpd-4, gpd-3, gpd-2, gpd-1), as in step 6 of module M00001.
(4) D-Glyceraldehyde 3-phosphate <=> Glycerone phosphate. Reaction R01015 (tpi-1), as in step 5 of module M00001.
(5) D-Glyceraldehyde 3-phosphate + Glycerone phosphate <=> D-Fructose 1,6-bisphosphate. Reaction R01068 (aldo-2, aldo-1), as in step 4 of module M00001.
(6) D-Fructose 1,6-bisphosphate => D-Fructose 6-phosphate. D-Fructose 1,6-bisphosphate + H2O <=> D-Fructose 6-phosphate + Orthophosphate (R00762, EC 3.1.3.11). Catalysed by fructose-1,6-bisphosphatase I: fbp-1 (CELE_K07A3.1).
(7) D-Fructose 6-phosphate + D-Glyceraldehyde 3-phosphate <=> D-Erythrose 4-phosphate + D-Xylulose 5-phosphate. Reaction R01067 (tkt-1), as in step 8 of module M00004.
(8) D-Erythrose 4-phosphate + Glycerone phosphate => Sedoheptulose 1,7-bisphosphate. Sedoheptulose 1,7-bisphosphate <=> Glycerone phosphate + D-Erythrose 4-phosphate (R01829, EC 4.1.2.13). Catalysed by fructose-bisphosphate aldolase, class I: aldo-2, aldo-1.
(9) From the product of step 7: D-Erythrose 4-phosphate + D-Fructose 6-phosphate <=> Sedoheptulose 7-phosphate + D-Glyceraldehyde 3-phosphate. Reaction R08575 (tald-1), as in step 7 of module M00004.
(10) From the product of step 8: Sedoheptulose 1,7-bisphosphate => Sedoheptulose 7-phosphate. Reaction R01845. No gene is listed for this step.
(11) Sedoheptulose 7-phosphate + D-Glyceraldehyde 3-phosphate <=> D-Ribose 5-phosphate + D-Xylulose 5-phosphate. Reaction R01641 (tkt-1), as in step 6 of module M00004.
(12) D-Ribose 5-phosphate <=> D-Ribulose 5-phosphate. Reaction R01056 (rpia-1), as in step 5 of module M00004.
(13) From the product of step 11: D-Xylulose 5-phosphate <=> D-Ribulose 5-phosphate. Reaction R01529 (F08F8.7), as in step 4 of module M00004.
(14) D-Ribulose 5-phosphate => D-Ribulose 1,5-bisphosphate. Reaction R01523. No gene is listed for this step.

Photorespiration (module M00532, partly present):
(1) D-Ribulose 1,5-bisphosphate => 2-Phosphoglycolate + 3-Phospho-D-glycerate. Reaction R03140. No gene is listed for this step.
(2) 2-Phosphoglycolate => Glycolate. 2-Phosphoglycolate + H2O <=> Glycolate + Orthophosphate (R01334, EC 3.1.3.18). Catalysed by phosphoglycolate phosphatase: C45E5.1 (CELE_C45E5.1), pgph-3 (CELE_C53A3.2), pgph-2 (CELE_F44E7.2), pgph-1 (CELE_K09H11.7).
(3) Glycolate + Oxygen <=> Glyoxylate + Hydrogen peroxide (R00475, EC 1.1.3.15). Catalysed by (S)-2-hydroxy-acid oxidase: F41E6.5 (CELE_F41E6.5).
(4) Hydrogen peroxide => Oxygen. 2 Hydrogen peroxide <=> Oxygen + 2 H2O (R00009, EC 1.11.1.6). Catalysed by catalase: ctl-3 (CELE_Y54G11A.13), ctl-2 (CELE_Y54G11A.5), ctl-1 (CELE_Y54G11A.6).
(5) From the product of step 3: Glyoxylate + L-Glutamate => 2-Oxoglutarate + Glycine. Glycine + 2-Oxoglutarate <=> Glyoxylate + L-Glutamate (R00372, EC 2.6.1.44). Catalysed by alanine-glyoxylate transaminase / (R)-3-amino-2-methylpropionate-pyruvate transaminase: T09B4.8 (CELE_T09B4.8); alanine-glyoxylate transaminase / serine-glyoxylate transaminase / serine-pyruvate transaminase: agxt-1 (CELE_T14D7.1).
- Alternative to step 5: Glyoxylate => Glycine. L-Alanine + Glyoxylate <=> Pyruvate + Glycine (R00369, EC 2.6.1.44). Catalysed by alanine-glyoxylate transaminase / (R)-3-amino-2-methylpropionate-pyruvate transaminase: T09B4.8; alanine-glyoxylate transaminase / serine-glyoxylate transaminase / serine-pyruvate transaminase: agxt-1.
(6) Glycine => L-Serine. 5,10-Methylenetetrahydrofolate + Glycine + H2O <=> Tetrahydrofolate + L-Serine (R00945, EC 2.1.2.1). Catalysed by glycine hydroxymethyltransferase: mel-32 (CELE_C05D11.11).
(7) L-Serine + Glyoxylate <=> Hydroxypyruvate + Glycine (R00588, EC 2.6.1.45). Catalysed by alanine-glyoxylate transaminase / serine-glyoxylate transaminase / serine-pyruvate transaminase: agxt-1.
(8) Hydroxypyruvate => D-Glycerate. Reaction R01388 or R01392. No gene is listed for this step.
(9) D-Glycerate => 3-Phospho-D-glycerate. Reaction R01514. No gene is listed for this step.
(10) From the product of step 7: Glycine => Ammonia. Reaction R01221 (gldc-1, dld-1, gcst-1, gcsh-1, gcsh-2), as in step 4 of module M00621.

Malonate semialdehyde pathway, propanoyl-CoA => acetyl-CoA (module M00013, partly present):
(1) Propanoyl-CoA => Propenoyl-CoA. Propanoyl-CoA + Oxygen <=> Propenoyl-CoA + Hydrogen peroxide (R12356, EC 1.3.3.6). Catalysed by acyl-CoA oxidase: acox-1.5 (CELE_C48B4.1), acox-1.1 (CELE_F08A8.1), acox-1.2 (CELE_F08A8.2), acox-1.3 (CELE_F08A8.3), acox-1.4 (CELE_F08A8.4), acox-3 (CELE_F58F9.7), acox-1.6 (CELE_F59F4.1).
(2) Propenoyl-CoA => 3-Hydroxypropionyl-CoA. 3-Hydroxypropionyl-CoA <=> Propenoyl-CoA + H2O (R03045, EC 4.2.1.17). Catalysed by enoyl-CoA hydratase: ech-6 (CELE_T05G5.6), ech-7 (CELE_Y105E8A.4).
(3) 3-Hydroxypropionyl-CoA => 3-Hydroxypropanoate. 3-Hydroxypropanoate + CoA <=> 3-Hydroxypropionyl-CoA + H2O (R03158, EC 3.1.2.4). Catalysed by 3-hydroxyisobutyryl-CoA hydrolase: hach-1 (CELE_F09F7.4).
(4) 3-Hydroxypropanoate => 3-Oxopropanoate. Reaction R01608. No gene is listed for this step.
(5) 3-Oxopropanoate => Acetyl-CoA. 3-Oxopropanoate + CoA + NAD+ <=> Acetyl-CoA + CO2 + NADH + H+ (R00705, EC 1.2.1.18, 1.2.1.27). Catalysed by malonate-semialdehyde dehydrogenase (acetylating) / methylmalonate-semialdehyde dehydrogenase: alh-8 (CELE_F13D12.4). Alternatively: 3-Oxopropanoate + CoA + NADP+ <=> Acetyl-CoA + CO2 + NADPH + H+ (R00706, EC 1.2.1.18). Catalysed by malonate-semialdehyde dehydrogenase (acetylating) / methylmalonate-semialdehyde dehydrogenase: alh-8.

Further reactions:
- Crotonoyl-CoA <=> (S)-3-Hydroxybutanoyl-CoA. (S)-3-Hydroxybutanoyl-CoA <=> Crotonoyl-CoA + H2O (R03026, EC 4.2.1.17). Catalysed by enoyl-CoA hydratase: ech-6, ech-7.
- Acetoacetyl-CoA <=> Acetyl-CoA. 2 Acetyl-CoA <=> CoA + Acetoacetyl-CoA (R00238, EC 2.3.1.9). Catalysed by acetyl-CoA C-acetyltransferase: T02G5.7 (CELE_T02G5.7), kat-1 (CELE_T02G5.8).
- (2S)-Ethylmalonyl-CoA <=> (2R)-Ethylmalonyl-CoA (R09979, EC 5.1.99.1). Catalysed by methylmalonyl-CoA/ethylmalonyl-CoA epimerase: mce-1.
- Pyruvate => Oxaloacetate. ATP + Pyruvate + HCO3- <=> ADP + Orthophosphate + Oxaloacetate (R00344, EC 6.4.1.1). Catalysed by pyruvate carboxylase: pyc-1 (CELE_D2023.2).
- D-Glycerate => 2-Phospho-D-glycerate. D-Glycerate + ATP <=> 2-Phospho-D-glycerate + ADP (R08572, EC 2.7.1.165). Catalysed by glycerate 2-kinase: C13B9.2 (CELE_C13B9.2).
- Oxaloacetate <=> L-Aspartate. L-Aspartate + 2-Oxoglutarate <=> Oxaloacetate + L-Glutamate (R00355, EC 2.6.1.1). Catalysed by aspartate aminotransferase, cytoplasmic: got-1.2 (CELE_T01C8.5); aspartate aminotransferase, mitochondrial: got-2.2 (CELE_C14F11.1), got-2.1 (CELE_C44E4.3).
- Pyruvate <=> L-Alanine. L-Alanine + 2-Oxoglutarate <=> Pyruvate + L-Glutamate (R00258, EC 2.6.1.2). Catalysed by alanine transaminase: C32F10.8 (CELE_C32F10.8).
- Acetate => Acetyl-CoA. ATP + Acetate + CoA <=> AMP + Diphosphate + Acetyl-CoA (R00235, EC 6.2.1.1). Catalysed by acetyl-CoA synthetase: acs-19 (CELE_C36A4.9).
- Glycerone => Glycerone phosphate. ATP + Glycerone <=> ADP + Glycerone phosphate (R01011, EC 2.7.1.29). Catalysed by triose/dihydroxyacetone kinase / FAD-AMP lyase (cyclizing): W02H5.8 (CELE_W02H5.8).
- (S)-Malate <=> Pyruvate + CO2. (S)-Malate + NADP+ <=> Pyruvate + CO2 + NADPH + H+ (R00216, EC 1.1.1.40). Catalysed by malate dehydrogenase (oxaloacetate-decarboxylating)(NADP+): men-1 (CELE_Y48B6A.12).
- O-Acetyl-L-serine + Hydrogen sulfide => L-Cysteine. O-Acetyl-L-serine + Hydrogen sulfide <=> L-Cysteine + Acetate (R00897, EC 2.5.1.47). Catalysed by cysteine synthase: cysl-1 (CELE_C17G1.7), cysl-4 (CELE_F59A7.9), cysl-2 (CELE_K10H10.2), cysl-3 (CELE_R08E5.2).
- D-Ribose 5-phosphate <=> 5-Phospho-alpha-D-ribose 1-diphosphate. ATP + D-Ribose 5-phosphate <=> AMP + 5-Phospho-alpha-D-ribose 1-diphosphate (R01049, EC 2.7.6.1). Catalysed by ribose-phosphate pyrophosphokinase: R151.2 (CELE_R151.2).
- 2-Oxoglutarate <=> L-Glutamate. L-Glutamate + NADP+ + H2O <=> 2-Oxoglutarate + Ammonia + NADPH + H+ (R00248, EC 1.4.1.3). Catalysed by glutamate dehydrogenase (NAD(P)+): gdh-1 (CELE_ZK829.4).
- Pyruvate => Acetyl-CoA. Pyruvate + CoA + NAD+ <=> Acetyl-CoA + CO2 + NADH + H+ (R00209, EC 1.2.1.104). Catalysed by pyruvate dehydrogenase E1 component subunit alpha: pdha-1 (CELE_T05H10.6); pyruvate dehydrogenase E1 component subunit beta: pdhb-1 (CELE_C04C3.3); dihydrolipoyl dehydrogenase: dld-1; pyruvate dehydrogenase E2 component (dihydrolipoyllysine-residue acetyltransferase): dlat-2 (CELE_C30H6.7), dlat-1 (CELE_F23B12.5).
- Butanoyl-CoA => Crotonoyl-CoA. Butanoyl-CoA + FAD <=> FADH2 + Crotonoyl-CoA (R01175, EC 1.3.3.6). Catalysed by acyl-CoA oxidase: acox-1.5, acox-1.1, acox-1.2, acox-1.3, acox-1.4, acox-3, acox-1.6.
- 2-Oxoglutarate => Succinyl-CoA. 2-Oxoglutarate + CoA + NAD+ <=> Succinyl-CoA + CO2 + NADH + H+ (R08549, EC 1.2.1.105). Catalysed by 2-oxoglutarate dehydrogenase E1 component: ogdh-1; dihydrolipoyl dehydrogenase: dld-1; 2-oxoglutarate dehydrogenase E2 component (dihydrolipoamide succinyltransferase): dlst-1.
- alpha-D-Glucose 6-phosphate <=> beta-D-Fructose 6-phosphate (R02740, EC 5.3.1.9). Catalysed by glucose-6-phosphate isomerase: gpi-1.
- L-Serine => Ammonia + Pyruvate. L-Serine <=> Pyruvate + Ammonia (R00220, EC 4.3.1.19). Catalysed by threonine dehydratase: srdh-1 (CELE_K01C8.1), Y51H7C.9 (CELE_Y51H7C.9).
- D-Gluconic acid => 6-Phospho-D-gluconate. ATP + D-Gluconic acid <=> ADP + 6-Phospho-D-gluconate (R01737, EC 2.7.1.12). Catalysed by gluconokinase: F26D11.1 (CELE_F26D11.1).
- Formaldehyde => Formate. S-Formylglutathione + H2O <=> Formate + Glutathione (R00527, EC 3.1.2.12). Catalysed by S-formylglutathione hydrolase: Y48G10A.1 (CELE_Y48G10A.1).
- Formaldehyde => Formate. S-(Hydroxymethyl)glutathione + NAD+ <=> S-Formylglutathione + NADH + H+ (R06983, EC 1.1.1.284). Catalysed by S-(hydroxymethyl)glutathione dehydrogenase / alcohol dehydrogenase: adh-5 (CELE_H24K24.3).

Modules complete in this genome:
- Serine biosynthesis, glycerate-3P => serine (M00020)
- Citrate cycle, first carbon oxidation, oxaloacetate => 2-oxoglutarate (M00010)
- Citrate cycle, second carbon oxidation, 2-oxoglutarate => oxaloacetate (M00011)
- Glyoxylate cycle (M00012)
- Glycolysis, core module involving three-carbon compounds (M00002)
- Pentose phosphate pathway (Pentose phosphate cycle) (M00004)
- PRPP biosynthesis, ribose-5P => PRPP (M00005)
- Pentose phosphate pathway, oxidative phase, glucose-6P => ribulose-5P (M00006)
- Glycolysis (Embden-Meyerhof pathway), glucose => pyruvate (M00001)
- Pentose phosphate pathway, non-oxidative phase, fructose-6P => ribose-5P (M00007)
- Citrate cycle (TCA cycle, Krebs cycle) (M00009)
- Propanoyl-CoA metabolism, propanoyl-CoA => succinyl-CoA (M00741)
- Glycine cleavage system (M00621)
- Pyruvate oxidation, pyruvate => acetyl-CoA (M00307)
